Lysine metabolism in an organism or community that the file does not name
Subsystem of SRR9220757.asm1 (Gibbons-Lab/2021_microbiome_course_data), a genome-scale metabolic model of an organism or community that the file does not name. It holds 8 reactions and 3 genes.
The model file names no subsystems; reactions are grouped by the subsystem or pathway that their identifiers have in BiGG, VMH, KEGG or MetaCyc, so a group may be only a fragment of its pathway.

reaction | equation | compartment | EC | gene rule | PMID
L-aminoadipate-semialdehyde dehydrogenase (NADH) | L 2 Aminoadipate 6 semialdehyde + H2O + NAD+ -> L 2 Aminoadipate + 2 H+ + NADH | cytosol | 1.2.1.31 | - | -
2 aminoadipate transaminase | 2 Oxoadipate + L-Glutamate <-> L 2 Aminoadipate + 2-Oxoglutarate | cytosol | 2.6.1.39 | k141_62_4 | -
5-aminopentanoate:2-oxoglutarate aminotransferase | 5-Aminopentanoate + 2-Oxoglutarate <-> L-Glutamate + 5-Oxopentanoate | cytosol | 2.6.1.48 | - | -
Glutarate-semialdehyde:NAD+ oxidoreductase | H2O + NAD+ + 5-Oxopentanoate <-> Glutarate + 2 H+ + NADH | cytosol | 1.2.1.20 | k141_39_96 | -
Glutaryl-CoA synthetase | ATP + CoA + Glutarate -> ADP + Glutaryl-CoA mitochondria + Phosphate | cytosol | 6.2.1.6 | - | -
Glutaryl CoAdihydrolipoamide S succinyltransferase | S-Glutaryldihydrolipoamide + CoA <-> Dihydrolipoamide + Glutaryl-CoA mitochondria | cytosol | 2.3.1.61 | k141_62_49 | -
Glutaryl-CoA dehydrogenase (citosol) | FAD + Glutaryl-CoA mitochondria + H+ -> Crotonoyl-CoA + CO2 + FADH2 | cytosol | 1.3.8.6, 1.3.99.7 | - | -
2 Oxoadipatelipoamde 2 oxidoreductase decarboxylating and acceptor succinylating | 2 Oxoadipate + H+ + Lipoamide -> S-Glutaryldihydrolipoamide + CO2 | cytosol | 1.2.4.2 | k141_62_49 | -